Path2Models BMID000000141451: Glucosinolate biosynthesis
Organism: Bradyrhizobium japonicum USDA 6
3 reactions and 2 genes.
The model assigns no subsystems; reactions are grouped by the KEGG pathway of their KEGG reaction, so a group may be only a fragment of its pathway. Arrows are two-way because the pipeline did not curate directions.

- 3-methyl-2-oxobutanoate + L-glutamate <=> L-valine zwitterion + 2-oxoglutarate in the intracellular. L-Valine:2-oxoglutarate aminotransferase (EC 2.6.1.42, 2.6.1.6), encoded by BJ6T_02480 or BJ6T_18310. KEGG R01214.
- 2-oxoglutarate + L-isoleucine zwitterion <=> (S)-3-methyl-2-oxovalerate + L-glutamate in the intracellular. L-Isoleucine:2-oxoglutarate aminotransferase (EC 2.6.1.42, 2.6.1.67), encoded by BJ6T_02480 or BJ6T_18310. KEGG R02199.
- 4-methyl-2-oxopentanoate + L-glutamate <=> L-leucine zwitterion + 2-oxoglutarate in the intracellular. L-Leucine:2-oxoglutarate aminotransferase (EC 2.6.1.42, 2.6.1.6, 2.6.1.67), encoded by BJ6T_02480 or BJ6T_18310. KEGG R01090.